AGORA2 Escherichia coli EC4436: Vitamin B12 metabolism
Organism: Escherichia coli EC4436
21 reactions and 16 genes.

1. adenosylcobinamide amidohydrolase, EC 3.5.1.90
   adenosyl-cobyric acid + 1-Aminopropan-2-ol <-> Adenosyl cobinamide + H2O  (cytosol)
   Genes: WP_001322278.1
   MetaNetX MNXR81558

2. Adenosyl cobinamide kinase, EC 2.7.1.156
   Adenosyl cobinamide + ATP -> Adenosyl cobinamide phosphate + ADP + H+  (cytosol)
   Genes: ECEC4436_RS13215 or (ECEC4436_RS24935 or WP_000951872.1)
   MetaNetX MNXR81559

3. Adenosyl cobinamide phosphate guanyltransferase, EC 2.7.1.156
   Adenosyl cobinamide phosphate + GTP + H+ -> Adenosine-GDP-cobinamide + Diphosphate  (cytosol)
   Genes: 1005532.3.2499_35.peg
   MetaNetX MNXR356

4. Adenosylcobalamin 5-phosphate synthase, EC 3.1.3.73
   Adenosine-GDP-cobinamide + N1-(alpha-D-ribosyl)-5,6-dimethylbenzimidazole -> Adenosylcobalamin + GMP + H+  (cytosol)
   Genes: 1005532.3.2498_37.peg
   MetaNetX MNXR81563

5. cob(I)alamin adenosyltransferase, EC 2.5.1.17
   ATP + Cob(I)alamin + H+ <-> Adenosylcobalamin + triphosphate(5-)  (cytosol)
   MetaNetX MNXR81874

6. Cobinamide adenyltransferase, EC 2.5.1.17
   ATP + Cobinamide + H+ <-> Adenosyl cobinamide + triphosphate(5-)  (cytosol)
   Genes: ECEC4436_RS21665 or ECEC4436_RS17030
   MetaNetX MNXR81868

7. Adenosyl cobinamide kinase (GTP), EC 2.7.1.156
   Adenosyl cobinamide + GTP -> Adenosyl cobinamide phosphate + GDP + H+  (cytosol)
   Genes: ECEC4436_RS13215 or (WP_000951872.1 or ECEC4436_RS24935)
   MetaNetX MNXR85460

8. adenosylcobinamide-phosphate synthase, EC 6.3.1.10
   adenosyl-cobyric acid + 1-Aminopropan-2-ol + ATP -> Adenosyl cobinamide + ADP + H+ + phosphate  (cytosol)
   Genes: 1005532.3.1397.peg
   MetaNetX MNXR81553

9. adenosylcobinamide-phosphate synthase, EC 6.3.1.10
   adenosyl-cobyric acid + D-1-Aminopropan-2-ol O-phosphate + ATP -> Adenosyl cobinamide phosphate + ADP + H+ + phosphate  (cytosol)
   Genes: 1005532.3.1397.peg
   MetaNetX MNXR469

10. precorrin-4 C11-methyltransferase, EC 2.1.1.133
   S-Adenosyl-L-methionine + cobalt-precorrin 4 -> S-Adenosyl-L-homocysteine + cobalt-precorrin 5 + H+  (cytosol)
   MetaNetX MNXR68568

11. S adenosyl L methionine precorrin 1 C methyltransferase
   S-Adenosyl-L-methionine + Precorrin 1 <-> S-Adenosyl-L-homocysteine + dihydrosirohydrochlorin  (cytosol)
   Genes: ECEC4436_RS05935
   MetaNetX MNXR6043

12. S adenosyl L methionine uroporphyrinogen III C methyltransferase
   S-Adenosyl-L-methionine + Uroporphyrinogen III <-> S-Adenosyl-L-homocysteine + H+ + Precorrin 1  (cytosol)
   Genes: ECEC4436_RS05935
   MetaNetX MNXR5475

13. sirohydrochlorin dehydrogenase (NAD), EC 1.3.1.76, 2.1.1.107
   dihydrosirohydrochlorin + NAD+ -> H+ + NADH + sirohydrochlorin  (cytosol)
   Genes: 1005532.3.4072_1.peg or 1005532.3.4072_1.peg
   MetaNetX MNXR69898

14. sirohydrochlorin ferrochelatase, EC 2.1.1.107, 1.3.1.76, 4.99.1.4
   Fe2+ + sirohydrochlorin -> 3 H+ + Siroheme  (cytosol)
   Genes: ECEC4436_RS05935
   MetaNetX MNXR69900

15. precorrin-5 C1-methyltransferase, EC 2.1.1.-
   S-Adenosyl-L-methionine + cobalt-precorrin 5 + H2O -> Acetaldehyde + S-Adenosyl-L-homocysteine + cobalt-precorrin 6 + H+  (cytosol)
   MetaNetX MNXR68569

16. Oxygen Independent coproporphyrinogen-III oxidase, EC 1.3.99.22
   2 S-Adenosyl-L-methionine + Coproporphyrinogen III -> 2 CO2 + 2 5-Deoxyadenosine + 2 L-methionine + Protoporphyrinogen IX  (cytosol)
   Genes: ECEC4436_RS03150
   MetaNetX MNXR1273

17. protoporphyrinogen oxidase (anaerobic), EC 1.3.3.4
   3 Fumarate + Protoporphyrinogen IX -> Protoporphyrin + 3 Succinate  (cytosol)
   Genes: ECEC4436_RS03205
   MetaNetX MNXR69778

18. cob(II)yrinic acid a,c-diamide reductase, EC 1.16.8.1
   2 Cob(II)yrinate a,c diamide + NADH -> 2 Cob(I)yrinate a,c diamide + H+ + NAD+  (cytosol)
   MetaNetX MNXR71302

19. cob(I)yrinic acid a,c-diamide adenosyltransferase, EC 2.5.1.17
   ATP + Cob(I)yrinate a,c diamide + H+ -> Adenosyl cobyrinate diamide + triphosphate(5-)  (cytosol)
   Genes: 1005532.3.1706_31.peg or 1005532.3.773_31.peg
   MetaNetX MNXR82082

20. L threonine kinase, EC 2.7.1.177
   ATP + L-threonine -> ADP + H+ + L-Threonine O-3-phosphate  (cytosol)
   MetaNetX MNXR27465

21. alpha-ribazole 5-phosphate phosphatase, EC 3.1.3.-
   N1-(5-Phospho-alpha-D-ribosyl)-5,6-dimethylbenzimidazole + H2O -> phosphate + N1-(alpha-D-ribosyl)-5,6-dimethylbenzimidazole  (cytosol)
   Genes: ECEC4436_RS22055
   MetaNetX MNXR4671